One subsystem of 130 (SBRG/bigg_models), a genome-scale metabolic model of an organism or community that the file does not name: 47 reactions and 27 genes.

- 1,4-alpha-D-glucan [extracellular] -> 1,4-alpha-D-glucan [periplasm]. 1,4-alpha-D-glucan transport via diffusion (extracellular to periplasm) irreversible (EC 2.4.1.161), encoded by ECDH1ME8569_3892.
- N-Acetylneuraminate [extracellular] <-> N-Acetylneuraminate [periplasm]. N-acetylneuraminate transport via diffusion (extracellular to periplasm), encoded by ECDH1ME8569_4170 or ECDH1ME8569_0880 or ECDH1ME8569_2151.
- Adenosine [extracellular] <-> Adenosine [periplasm]. Adenosine transport via diffusion (extracellular to periplasm), encoded by ECDH1ME8569_0396.
- Adenosylcobalamin [extracellular] + H+ [periplasm] -> H+ [cytosol] + Adenosylcobalamin [periplasm]. Adenosylcobalimin transport via ton system (extermal), encoded by ECDH1ME8569_3834 and (ECDH1ME8569_1192 and ECDH1ME8569_2904 and ECDH1ME8569_2905).
- H+ [periplasm] + aerobactin minus Fe3 [periplasm] -> aerobactin minus Fe3 [extracellular] + H+ [cytosol]. Aerobactin secretion (to extracellular), no gene assigned.
- Aerobactin [extracellular] + H+ [periplasm] -> Aerobactin [periplasm] + H+ [cytosol]. Aerobactin transport via ton system (extracellular), no gene assigned.
- Cobinamide [extracellular] + H+ [periplasm] -> H+ [cytosol] + Cobinamide [periplasm]. Cobinamide transport via ton system (extermal), encoded by ECDH1ME8569_3834 and (ECDH1ME8569_1192 and ECDH1ME8569_2904 and ECDH1ME8569_2905).
- Cob(I)alamin [extracellular] + H+ [periplasm] -> Cob(I)alamin [periplasm] + H+ [cytosol]. Cob(1)alamin transport via ton system (extermal), encoded by ECDH1ME8569_3834 and (ECDH1ME8569_1192 and ECDH1ME8569_2904 and ECDH1ME8569_2905).
- Chloramphenicol [periplasm] + H+ [periplasm] -> Chloramphenicol [extracellular] + H+ [cytosol]. Chloramphenicol transport via TolC system, encoded by ECDH1ME8569_0447 and ECDH1ME8569_2395 and ECDH1ME8569_2931.
- coprogen [extracellular] + H+ [periplasm] -> coprogen [periplasm] + H+ [cytosol]. Coprogen transport via ton system (extracellular), encoded by ECDH1ME8569_1037 and (ECDH1ME8569_1192 and ECDH1ME8569_2904 and ECDH1ME8569_2905).
- H+ [extracellular] + Cu+ [cytosol] -> H+ [cytosol] + Cu+ [extracellular]. Copper transport out via proton antiport, encoded by ECDH1ME8569_0540 and ECDH1ME8569_0541 and ECDH1ME8569_0542 and ECDH1ME8569_0543.
- Deoxyadenosine [extracellular] <-> Deoxyadenosine [periplasm]. Deoxyadenosine transport via diffusion (extracellular to periplasm), encoded by ECDH1ME8569_0396.
- Deoxycytidine [extracellular] <-> Deoxycytidine [periplasm]. Deoxycytidine transport via diffusion (extracellular to periplasm), encoded by ECDH1ME8569_0396.
- Dodecanoate (n-C12:0) [extracellular] -> Dodecanoate (n-C12:0) [periplasm]. Fatty acid (dodecanoate) transport via facilitated irreversible diffusion (extracellular to periplasm), encoded by ECDH1ME8569_2282.
- doxorubicin [periplasm] + H+ [periplasm] -> doxorubicin [extracellular] + H+ [cytosol]. Doxorubicin transport via TolC system, encoded by ECDH1ME8569_0447 and ECDH1ME8569_2395 and ECDH1ME8569_2931.
- Deoxyuridine [extracellular] <-> Deoxyuridine [periplasm]. Deoxyuridine transport via diffusion (extracellular to periplasm), encoded by ECDH1ME8569_0396.
- H+ [periplasm] + Fe(III)dicitrate [extracellular] -> H+ [cytosol] + Fe(III)dicitrate [periplasm]. Ferric-dicitrate transport via ton system (extracellular), encoded by ECDH1ME8569_4146 and (ECDH1ME8569_1192 and ECDH1ME8569_2904 and ECDH1ME8569_2905).
- ferric 2,3-dihydroxybenzoylserine [extracellular] + H+ [periplasm] -> H+ [cytosol] + ferric 2,3-dihydroxybenzoylserine [periplasm]. Ferric 2,3-dihydroxybenzoylserine transport via ton system (extracellular), encoded by (ECDH1ME8569_0758 and (ECDH1ME8569_1192 and ECDH1ME8569_2904 and ECDH1ME8569_2905)) or (ECDH1ME8569_2091 and (ECDH1ME8569_1192 and ECDH1ME8569_2904 and ECDH1ME8569_2905)).
- Fe(III)hydroxamate [extracellular] + H+ [periplasm] -> H+ [cytosol] + Fe(III)hydroxamate [periplasm]. Fe(III)hydroxamine transport via ton system (extracellular), encoded by ECDH1ME8569_0144 and (ECDH1ME8569_1192 and ECDH1ME8569_2904 and ECDH1ME8569_2905).
- Ferrichrome [extracellular] + H+ [periplasm] -> Ferrichrome [periplasm] + H+ [cytosol]. Ferrichrome transport via ton system (extracellular), encoded by ECDH1ME8569_0144 and (ECDH1ME8569_1192 and ECDH1ME8569_2904 and ECDH1ME8569_2905).
- H+ [periplasm] + Fe-enterobactin [extracellular] -> H+ [cytosol] + Fe-enterobactin [periplasm]. Fe-enterobactin transport via ton system (extracellular), encoded by ECDH1ME8569_0553 and (ECDH1ME8569_1192 and ECDH1ME8569_2904 and ECDH1ME8569_2905).
- ferroxamine [extracellular] + H+ [periplasm] -> ferroxamine [periplasm] + H+ [cytosol]. Ferroxamine transport via ton system (extracellular), encoded by ECDH1ME8569_0144 and (ECDH1ME8569_1192 and ECDH1ME8569_2904 and ECDH1ME8569_2905).
- fusidic acid [periplasm] + H+ [periplasm] -> fusidic acid [extracellular] + H+ [cytosol]. Fusidic acid transport via TolC system, encoded by ECDH1ME8569_0447 and ECDH1ME8569_2395 and ECDH1ME8569_2931.
- D-Glucose [extracellular] -> D-Glucose [periplasm]. GLCtexi, encoded by ECDH1ME8569_3892.
- Guanine [extracellular] <-> Guanine [periplasm]. Guanine transport via diffusion (extracellular to periplasm), encoded by ECDH1ME8569_0396.
- Hexadecanoate (n-C16:0) [extracellular] -> Hexadecanoate (n-C16:0) [periplasm]. Hexadecanoate transport via facilitated irreversible diffusion (extracellular to periplasm), encoded by ECDH1ME8569_2282.
- Hexadecenoate (n-C16:1) [extracellular] -> Hexadecenoate (n-C16:1) [periplasm]. Hexadecenoate transport via facilitated irreversible diffusion (extracellular to periplasm), encoded by ECDH1ME8569_2282.
- Inosine [extracellular] <-> Inosine [periplasm]. Inosine transport via diffusion (extracellular to periplasm), encoded by ECDH1ME8569_0396.
- Maltohexaose [extracellular] -> Maltohexaose [periplasm]. Maltohexaose transport via diffusion (extracellular to periplasm) irreversible, encoded by ECDH1ME8569_3892.
- Maltopentaose [extracellular] -> Maltopentaose [periplasm]. MaltopentaoseMaltotriose transport via diffusion (extracellular to periplasm) irreversible, encoded by ECDH1ME8569_3892.
- Maltotriose [extracellular] -> Maltotriose [periplasm]. Maltotriose transport via diffusion (extracellular to periplasm) irreversible, encoded by ECDH1ME8569_3892.
- Maltotetraose [extracellular] -> Maltotetraose [periplasm]. MaltotetraoseMaltotriose transport via diffusion (extracellular to periplasm) irreversible, encoded by ECDH1ME8569_3892.
- Maltose [extracellular] -> Maltose [periplasm]. MaltoseMaltotriose transport via diffusion (extracellular to periplasm) irreversible, encoded by ECDH1ME8569_3892.
- H+ [periplasm] + minocycline [periplasm] -> H+ [cytosol] + minocycline [extracellular]. Minocycline transport via TolC system, encoded by ECDH1ME8569_0447 and ECDH1ME8569_2395 and ECDH1ME8569_2931.
- myo-Inositol hexakisphosphate [extracellular] -> myo-Inositol hexakisphosphate [periplasm]. Myo-inositol phosphate transport via diffusion (extracellular to periplasm), no gene assigned.
- octadecanoate (n-C18:0) [extracellular] -> octadecanoate (n-C18:0) [periplasm]. Octadecanoate transport via facilitated irreversible diffusion (extracellular to periplasm), encoded by ECDH1ME8569_2282.
- octadecenoate (n-C18:1) [extracellular] -> octadecenoate (n-C18:1) [periplasm]. Octadecenoate (n-C18:1) transport via facilitated irreversible diffusion (extracellular to periplasm), encoded by ECDH1ME8569_2282.
- Protoheme [periplasm] -> Protoheme [extracellular]. Protoheme transport irreversible out via diffusion (periplasm to extracellular), no gene assigned.
- tetradecanoate (n-C14:0) [extracellular] -> tetradecanoate (n-C14:0) [periplasm]. Tetradecanoate transport via facilitated irreversible diffusion (extracellular to periplasm), encoded by ECDH1ME8569_2282.
- tetradecenoate (n-C14:1) [extracellular] -> tetradecenoate (n-C14:1) [periplasm]. Tetradecenoate transport via facilitated irreversible diffusion (extracellular to periplasm), encoded by ECDH1ME8569_2282.
- tetracycline [periplasm] + H+ [periplasm] -> H+ [cytosol] + tetracycline [extracellular]. Tetracycline transport via TolC system, encoded by ECDH1ME8569_0447 and ECDH1ME8569_2395 and ECDH1ME8569_2931.
- Uridine [extracellular] <-> Uridine [periplasm]. Uridine transport via diffusion (extracellular to periplasm), encoded by ECDH1ME8569_0396.
- 4-Hydroxyphenylacetate [extracellular] <-> 4-Hydroxyphenylacetate [periplasm]. 4-hydroxyphenylacetate transport via diffusion (extracellular to periplasm), encoded by EcDH1_3366 or EcDH1_2714 or EcDH1_2269 or EcDH1_1443.
- novobiocin [extracellular] <-> novobiocin [periplasm]. Novobiocin transport via diffusion (extracellular to periplasm), spontaneous (no gene).
- novobiocin [periplasm] + H+ [periplasm] -> novobiocin [extracellular] + H+ [cytosol]. Novobiocin transport via TolC system, encoded by ECDH1ME8569_0447 and ECDH1ME8569_2395 and ECDH1ME8569_2931.
- rifampin [extracellular] <-> rifampin [periplasm]. Rifampin transport via diffusion (extracellular to periplasm), spontaneous (no gene).
- rifampin [periplasm] + H+ [periplasm] -> H+ [cytosol] + rifampin [extracellular]. Rifampin transport via TolC system, encoded by ECDH1ME8569_0447 and ECDH1ME8569_2395 and ECDH1ME8569_2931.

Subsystem: Transport, Outer Membrane